Pyruvate metabolism in an organism or community that the file does not name
Subsystem of Model Exported from COBRA Toolbox (emilpaulitz/PCM), a genome-scale metabolic model of an organism or community that the file does not name. It holds 15 reactions and 8 genes.

- Nicotinamide adenine dinucleotide phosphate + Malate <=> Nicotinamide adenine dinucleotide phosphate - reduced + Oxaloacetate + H+, proton in the chloroplast. (S)-malate:NADP+ oxidoreductase (EC 1.1.1.82), encoded by ATBay_0_5G56970.
- Orthophosphate + Oxaloacetate + H+, proton => H2O, water + CO2, carbon dioxide + Phosphoenolpyruvate in the chloroplast. phosphate:oxaloacetate carboxy-lyase (adding phosphate;phosphoenolpyruvate-forming) (EC 4.1.1.31), no gene assigned. Imported from aragem model, gpr from Uniprot
- H2O, water + [FA0705] CoA 2:0 [Acetyl coenzyme A] + 3-Methyl-2-oxobutanoate => Coenzyme A + H+, proton + alpha-Isopropylmalate in the chloroplast. acetyl-CoA:3-methyl-2-oxobutanoate C-acetyltransferase (thioester-hydrolysing, carboxymethyl-forming); (EC 2.3.3.13), encoded by ATBay_0_1G27320 or ATBay_0_1G66690 or ATBay_0_5G29720 or ATBay_0_5G29730.
- 2 Pyruvate + H+, proton => CO2, carbon dioxide + 2-Acetolactate in the chloroplast. pyruvate:pyruvate acetaldehydetransferase (decarboxylating); (EC 2.2.1.6), encoded by ATBay_0_3G44550.
- (R)-S-Lactoylglutathione <=> Glutathione + H+, proton + Methylglyoxal in the chloroplast. (R)-S-Lactoylglutathione methylglyoxal-lyase (isomerizing) (EC 4.4.1.5), encoded by At1g67280.
- Nicotinamide adenine dinucleotide + Coenzyme A + Acetaldehyde <=> Nicotinamide adenine dinucleotide - reduced + [FA0705] CoA 2:0 [Acetyl coenzyme A] + H+, proton in the chloroplast. acetaldehyde:NAD+ oxidoreductase (CoA-acetylating) (EC 1.2.1.10), no gene assigned. Imported from aragem model, gpr from Uniprot
- H2O, water + Nicotinamide adenine dinucleotide + Methylglyoxal => Nicotinamide adenine dinucleotide - reduced + Pyruvate + 2 H+, proton in the chloroplast. pyruvaldehyde:NAD+ oxidoreductase; (EC 1.2.1.22, 1.2.1.23), no gene assigned. Evidence and GPR from Uniprot or BRENDA
- H2O, water + Adenosine 5-triphosphate + Pyruvate => Orthophosphate + Adenosine 5-monophosphate + Phosphoenolpyruvate + 2 H+, proton in the chloroplast. ATP:pyruvate,water phosphotransferase (EC 2.7.9.2), no gene assigned. Evidence and GPR from Uniprot or BRENDA
- Adenosine 5-triphosphate + Pyruvate + Bicarbonate => Adenosine 5-diphosphate + Orthophosphate + Oxaloacetate + H+, proton in the chloroplast. pyruvate:carbon-dioxide ligase (ADP-forming) (EC 6.4.1.1), no gene assigned. Evidence and GPR from Uniprot or BRENDA
- H2O, water + Nicotinamide adenine dinucleotide phosphate + Methylglyoxal => Nicotinamide adenine dinucleotide phosphate - reduced + Pyruvate + 2 H+, proton in the chloroplast. 2-oxopropanal:NADP+ oxidoreductase (EC 1.2.1.49), no gene assigned. Evidence and GPR from Uniprot or BRENDA
- H2O, water + Nicotinamide adenine dinucleotide + Acetaldehyde => Nicotinamide adenine dinucleotide - reduced + Acetate + 2 H+, proton in the chloroplast. acetaldehyde:NAD+ oxidoreductase (EC 1.2.1.3, 1.2.1.5), encoded by At4g34240. Imported from aragem model, gpr from Uniprot
- H2O, water + Nicotinamide adenine dinucleotide phosphate + Acetaldehyde => Nicotinamide adenine dinucleotide phosphate - reduced + Acetate + 2 H+, proton in the chloroplast. acetaldehyde:NADP+ oxidoreductase (EC 1.2.1.4, 1.2.1.5), no gene assigned. Imported from aragem model, gpr from Uniprot
- Malate <=> H2O, water + Fumarate in the chloroplast. (S)-malate hydro-lyase (fumarate-forming) (EC 4.2.1.2), no gene assigned. Imported from aragem model, gpr from Uniprot
- Quinone + Succinate => 2 H+, proton + Fumarate + Hydroquinone in the chloroplast. succinate:quinone oxidoreductase (EC 1.3.5.1), no gene assigned. Imported from aragem model, gpr from Uniprot
- Nicotinamide adenine dinucleotide + Malate => Nicotinamide adenine dinucleotide - reduced + CO2, carbon dioxide + Pyruvate in the chloroplast. (S)-malate:NAD+ oxidoreductase (decarboxylating) (EC 1.1.1.38, 1.1.1.39), no gene assigned. Imported from aragem model, gpr from Uniprot

Genes: ATBay_0_3G44550, ATBay_0_5G56970, ATBay_0_1G27320, ATBay_0_1G66690, ATBay_0_5G29720, ATBay_0_5G29730, At4g34240, At1g67280